One subsystem of AGORA2 Streptococcus agalactiae GB00557, a genome-scale metabolic model of Streptococcus agalactiae GB00557, version 2.01: 10 reactions and 17 genes.

- Adenylyl-[ThiS protein] + S-sulfanylcysteine-[IscS protein] + NADPH ⇌ AMP + HS-[IscS protein] + NADP+ + Thiocarboxy-[ThiS protein] in the cytosol. tRNA uracil 4-sulfurtransferase, encoded by 1154920.3.1351_21.peg.
- ATP + L-cysteine + 1-deoxy-D-xylulose 5-phosphate + L-tyrosine → 4-Hydroxy-benzyl alcohol + 4-Methyl-5-(2-phosphoethyl)-thiazole + L-alanine + AMP + CO2 + H2O + H+ + Diphosphate in the cytosol. thiazole phosphate synthesis, encoded by unknown gene and (WP_000863502.1 or WP_000173347.1 or SAG0329_RS119690 or WP_000639603.1) and unknown genes.
- 2-Methyl-4-amino-5-hydroxymethylpyrimidine diphosphate + 4-Methyl-5-(2-phosphoethyl)-thiazole + H+ → Diphosphate + Thiamin monophosphate in the cytosol. thiamine-phosphate diphosphorylase (EC 2.5.1.3), encoded by SAG0329_RS111015.
- ATP + Thiamin monophosphate → ADP + Thiamine diphosphate in the cytosol. thiamine-phosphate kinase (EC 2.7.4.16), encoded by SAG0329_RS114335 or WP_000241524.1.
- 2-Methyl-4-amino-5-hydroxymethylpyrimidine diphosphate + 4-Methyl-5-[2-(phosphonooxy)ethyl]-1,3-thiazole-2-carboxylate + 2 H+ ⇌ CO2 + Diphosphate + Thiamin monophosphate in the cytosol. Thiamine-phosphate diphosphorylase, encoded by 1154920.3.1999_5.peg.
- ATP + Thiamin → AMP + H+ + Thiamine diphosphate in the cytosol. Thiamin Pyrophosphokinase (Ec 2.7.6.2), encoded by SAG0329_RS112935.
- H2O + Thiamin → 4-Amino-5-hydroxymethyl-2-methylpyrimidine + 4-Methyl-5-(2-hydroxyethyl)-thiazole + H+ in the cytosol. thiaminase (EC 3.5.99.2), encoded by SAG0329_RS0110810 or (SAG0329_RS111215 or WP_001263964.1).
- 4-Amino-5-hydroxymethyl-2-methylpyrimidine + ATP → 4-Amino-2-methyl-5-phosphomethylpyrimidine + ADP + H+ in the cytosol. hydroxymethylpyrimidine kinase (ATP) (EC 2.7.1.49), encoded by SAG0329_RS111025.
- 4-Amino-2-methyl-5-phosphomethylpyrimidine + ATP → 2-Methyl-4-amino-5-hydroxymethylpyrimidine diphosphate + ADP in the cytosol. phosphomethylpyrimidine kinase (EC 2.7.4.7), encoded by 1154920.3.1997_18.peg.
- 4-Methyl-5-(2-hydroxyethyl)-thiazole + ATP → 4-Methyl-5-(2-phosphoethyl)-thiazole + ADP + H+ in the cytosol. hydroxyethylthiazole kinase (EC 2.7.1.50), encoded by WP_000280416.1 or SAG0329_RS111020.

Subsystem: Thiamine metabolism